De Novo Triacylglycerol Biosynthesis TG(18:2(9Z,12Z)/22:2(13Z,16Z)/22:4(7Z,10Z,13Z,16Z)) (SMP0066830, PW067840)

Organism: Mus musculus
Category: Metabolic

Description:
A triglyceride (TG, triacylglycerol, TAG, or triacylglyceride) is an ester derived from glycerol and three fatty acids. Triglycerides are the main constituents of body fat in humans and other animals, as well as vegetable fat. They are also present in the blood to enable the bidirectional transference of adipose fat and blood glucose from the liver, and are a major component of human skin oils (Wikipedia). De novo biosynthesis of triglycerides is also known as the phosphatidic acid pathway, and it is mainly associated with the liver and adipose tissue. All membrane-localized enzymes are coloured dark green in the image. First, dihydroxyacetone phosphate (or glycerone phosphate) from glycolysis is used by the cytosolic enzyme glycerol-3-phosphate dehydrogenase [NAD(+)] to synthesize sn-glycerol 3-phosphate. Second, the mitochondrial outer membrane enzyme glycerol-3-phosphate acyltransferase esterifies an acyl-group to the sn-1 position of sn-glycerol 3-phosphate to form 1-acyl-sn-glycerol 3-phosphate (lysophosphatidic acid or LPA). The next three steps are localized to the endoplasmic reticulum membrane. The enzyme 1-acyl-sn-glycerol-3-phosphate acyltransferase converts LPA into phosphatidic acid (1,2-diacyl-sn-glycerol 3-phosphate) by esterifying an acyl-group to the sn-2 position of the glycerol backbone. Next, magnesium-dependent phosphatidate phosphatase catalyzes the conversion of phosphatidic acid into diacylglycerol. Last, the enzyme diacylglycerol O-acyltransferase synthesizes triacylglycerol from diacylglycerol and a fatty acyl-CoA.

Steps:
1. NADH + Dihydroxyacetone phosphate + Hydrogen Ion => NAD + Glycerol 3-phosphate; catalyst: Glycerol-3-phosphate dehydrogenase [NAD(+)], cytoplasmic (Gpd1)
2. Linoleoyl-CoA + Glycerol 3-phosphate => Coenzyme A + LPA(18:2(9Z,12Z)/0:0); catalyst: Glycerol-3-phosphate acyltransferase 1, mitochondrial (Gpam)
3. Transport: LPA(18:2(9Z,12Z)/0:0) [Mitochondrial Outer Membrane] => LPA(18:2(9Z,12Z)/0:0) [Endoplasmic Reticulum Membrane]
4. LPA(18:2(9Z,12Z)/0:0) + Docosadienoyl-CoA => Coenzyme A + PA(18:2(9Z,12Z)/22:2(13Z,16Z)); catalyst: 1-acyl-sn-glycerol-3-phosphate acyltransferase beta (Agpat2)
5. PA(18:2(9Z,12Z)/22:2(13Z,16Z)) + Water => DG(18:2(9Z,12Z)/22:2(13Z,16Z)/0:0) + Phosphate; catalyst: Phosphatidate phosphatase LPIN1 (Lpin1)
6. DG(18:2(9Z,12Z)/22:2(13Z,16Z)/0:0) + Adrenoyl-CoA => Coenzyme A + TG(18:2(9Z,12Z)/22:2(13Z,16Z)/22:4(7Z,10Z,13Z,16Z)); catalyst: Diacylglycerol O-acyltransferase 1 (Dgat1)

Linked pathways:
Glycolysis via Dihydroxyacetone phosphate

Proteins:
Diacylglycerol O-acyltransferase 1 (Dgat1, Q9Z2A7); Glycerol-3-phosphate acyltransferase 1, mitochondrial (Gpam, Q61586); Phosphatidate phosphatase LPIN1 (Lpin1, Q91ZP3); 1-acyl-sn-glycerol-3-phosphate acyltransferase beta (Agpat2, Q8K3K7); Glycerol-3-phosphate dehydrogenase [NAD(+)], cytoplasmic (Gpd1, P13707)

Metabolites:
Adrenoyl-CoA; Coenzyme A; DG(18:2(9Z,12Z)/22:2(13Z,16Z)/0:0); Dihydroxyacetone phosphate; Docosadienoyl-CoA; Glycerol 3-phosphate; Hydrogen Ion; LPA(18:2(9Z,12Z)/0:0); Linoleoyl-CoA; NAD; NADH; PA(18:2(9Z,12Z)/22:2(13Z,16Z)); Phosphate; TG(18:2(9Z,12Z)/22:2(13Z,16Z)/22:4(7Z,10Z,13Z,16Z)); Water